One subsystem of GCF_020709465.1 (pascalaldo/bigg_models_data), a genome-scale metabolic model of an organism or community that the file does not name: 3 reactions and 2 genes.
The model file names no subsystems; reactions are grouped by the subsystem or pathway that their identifiers have in BiGG, VMH, KEGG or MetaCyc, so a group may be only a fragment of its pathway.

- ATP + Bicarbonate + Pyruvate -> ADP + H+ + Oxaloacetate + Phosphate in the cytosol. Pyruvate carboxylase (EC 6.4.1.1), encoded by CLOINNGCF_020709465_17610.
- Dihydrolipoamide + NAD+ -> H+ + Lipoamide + NADH in the cytosol. Pyruvate dehydrogenase (dihydrolipoamide dehydrogenase) reversible (EC 1.8.1.4), encoded by CLOINNGCF_020709465_11190.
- 2-Oxoglutarate + H+ + Lipoamide <-> CO2 + S Succinyldihydrolipoamide in the cytosol. Oxoglutarate dehydrogenase (lipoamide) (EC 1.2.4.2), no gene assigned.

Subsystem: TCA cycle